AGORA2 Streptococcus mutans U138: Galactose metabolism
Organism: Streptococcus mutans U138
11 reactions and 16 genes.

1. 6-phospho-beta-galactosidase, EC 3.2.1.85
   Water + Lactose 6-phosphate ⇌ 6-Phospho-D-galactose + D-glucose  (cytosol)

2. 6-phospho-beta-galactosidase, EC 3.2.1.85
   Water + Lactose 6-phosphate ⇌ 6-Phospho-D-galactose + beta D-glucose  (cytosol)
   Genes: SMU60_RS05235 or WP_002266230.1
   MetaNetX MNXR59466

3. galactose-6-phosphate isomerase, EC 5.3.1.26
   6-Phospho-D-galactose ⇌ D-Tagatose 6-phosphate  (cytosol)
   Genes: SMU60_RS00430 or SMU60_RS00425
   MetaNetX MNXR55526

4. 2-dehydro-3-deoxy-6-phosphogalactonate aldolase, EC 4.1.2.21
   2-Dehydro-3-deoxy-D-galactonate 6-phosphate ⇌ Glyceraldehyde 3-phosphate + Pyruvate  (cytosol)
   Genes: SMU60_RS06785 or WP_002267979.1
   MetaNetX MNXR55208

5. Tagatose-bisphosphate aldolase, EC 4.1.2.40
   D-Tagatose 1,6-biphosphate ⇌ Dihydroxyacetone phosphate + Glyceraldehyde 3-phosphate  (cytosol)
   MetaNetX MNXR51075

6. Galactokinase, EC 2.7.1.6
   ATP + D-Galactose → ADP + D-galactopyranose 1-phosphate + proton  (cytosol)
   Genes: SMU60_RS02355 or WP_002282716.1
   MetaNetX MNXR32659

7. Galactose-1-Phosphate Uridylyltransferase, EC 2.7.7.10, 2.7.7.64
   D-galactopyranose 1-phosphate + proton + UTP ⇌ Diphosphate + UDP-D-galactose(2-)  (cytosol)
   Genes: WP_002282715.1 or SMU60_RS02350
   Rhea 14212; KEGG R00502; MetaNetX MNXR100014

8. UDPglucose 4-Epimerase, EC 5.1.3.2
   UDPglucose ⇌ UDP-D-galactose(2-)  (cytosol)
   Genes: SMU60_RS02345 or SMU60_RS06190 or WP_002262881.1
   KEGG R00291; MetaNetX MNXR105057

9. UDPglucose-Hexose-1-Phosphate Uridylyltransferase, EC 2.7.7.12
   D-galactopyranose 1-phosphate + UDPglucose ⇌ D-Glucose 1-phosphate + UDP-D-galactose(2-)  (cytosol)
   KEGG R00955; MetaNetX MNXR105090

10. UTP-Glucose-1-Phosphate Uridylyltransferase, EC 2.7.7.9
   D-Glucose 1-phosphate + proton + UTP ⇌ Diphosphate + UDPglucose  (cytosol)
   Genes: SMU60_RS03290 or WP_002268014.1
   MetaNetX MNXR69105

11. 1,4-Lactone hydroxyacylhydrolase
   1,4-Lactone + Water ⇌ 4-Hydroxyacid + proton  (cytosol)
   Genes: WP_002268980.1